One subsystem of Path2Models BMID000000141501, a genome-scale metabolic model of Staphylococcus aureus (strain Mu50 / ATCC 700699): 8 reactions and 4 genes.
The model assigns no subsystems; reactions are grouped by the KEGG pathway of their KEGG reaction, so a group may be only a fragment of its pathway. Arrows are two-way because the pipeline did not curate directions.

1. ATP:pyridoxal 5'-phosphotransferase, EC 2.7.1.35
   H(+) + pyridoxamine 5'-phosphate(1-) + ADP <-> ATP + pyridoxaminium(1+)  (intracellular)
   Genes: SAV0580

2. pyridoxamine-5'-phosphate phosphohydrolase, EC 3.1.3.74
   H2O + pyridoxamine 5'-phosphate(1-) <-> pyridoxaminium(1+) + phosphate  (intracellular)
   Genes: SAV0580

3. ATP:pyridoxine 5'-phosphotransferase, EC 2.7.1.-, 2.7.1.35
   H(+) + pyridoxine 5'-phosphate(2-) + ADP <-> ATP + pyridoxine  (intracellular)
   Genes: SAV0580

4. pyridoxine-5'-phosphate phosphohydrolase, EC 3.1.3.74
   H2O + pyridoxine 5'-phosphate(2-) <-> pyridoxine + phosphate  (intracellular)
   Genes: SAV0580

5. O-Phospho-4-hydroxy-L-threonine phospho-lyase (adding water), EC 4.2.3.1
   H2O + 4-(phosphonooxy)-L-threonine <-> 4-hydroxy-L-threonine + phosphate  (intracellular)
   Genes: SAV1329

6. Pyridoxal 5-phosphate synthase, EC 4.3.3.6
   H(+) + pyridoxal 5'-phosphate + 3 H2O + L-glutamate + phosphate <-> D-ribulose 5-phosphate(2-) + L-glutamine zwitterion + D-glyceraldehyde 3-phosphate  (intracellular)
   Genes: SAV0520 or SAV0519

7. ATP:pyridoxal 5'-phosphotransferase, EC 2.7.1.35
   H(+) + pyridoxal 5'-phosphate + ADP <-> ATP + pyridoxal  (intracellular)
   Genes: SAV0580

8. pyridoxal-5'-phosphate phosphohydrolase, EC 3.1.3.74
   pyridoxal + phosphate <-> pyridoxal 5'-phosphate + H2O  (intracellular)
   Genes: SAV0580

Subsystem: Vitamin B6 metabolism